One subsystem of Brevundimonas-naejangsanensis (paromita98/RECONSTRUCTION-OF-GENOME-SCALE-METABOLIC-MODEL), a genome-scale metabolic model of Brevundimonas naejangsanensis: 19 reactions and 6 genes.

reaction | equation | compartment | EC | gene rule | PMID
Propanoate:CoA ligase (AMP-forming) | ATP + CoA + Propionate => PPi + H+ + AMP + Propionyl-CoA | cytosol | 6.2.1.17 | NZ_CP032707_1_1625124_1623208 | -
L-Leucine:2-oxoglutarate aminotransferase | 2-Oxoglutarate + L-Leucine <=> L-Glutamate + 4MOP | cytosol | 2.6.1.42 | NZ_CP032707_1_335719_334853 | -
L-Valine:2-oxoglutarate aminotransferase | 2-Oxoglutarate + L-Valine <=> L-Glutamate + 3-Methyl-2-oxobutanoate | cytosol | 2.6.1.42 | NZ_CP032707_1_335719_334853 | -
L-Isoleucine:2-oxoglutarate aminotransferase | 2-Oxoglutarate + L-Isoleucine <=> L-Glutamate + 3MOP | cytosol | 2.6.1.42 | NZ_CP032707_1_335719_334853 | -
2,3-Dihydroxy-3-methylbutanoate hydro-lyase | 2,3-Dihydroxy-isovalerate => H2O + 3-Methyl-2-oxobutanoate | cytosol | 4.2.1.9 | NZ_CP032707_1_1287361_1285694 | -
ATP:propanoate adenylyltransferase | ATP + Propionate => PPi + Propionyladenylate | cytosol | 6.2.1.17 | NZ_CP032707_1_1625124_1623208 | -
Propionyladenylate:CoA propionyltransferase | CoA + Propionyladenylate => H+ + AMP + Propionyl-CoA | cytosol | 6.2.1.17 | NZ_CP032707_1_1625124_1623208 | -
2-oxobutanoate:ferredoxin 2-oxidoreductase (CoA-propionylating) | CoA + 2-Oxobutyrate + 2 Oxidizedferredoxin => H+ + CO2 + Propionyl-CoA + 2 Reducedferredoxin | cytosol | 1.2.7.1, 1.2.7.2 | - | -
(R)-2,3-Dihydroxy-3-methylbutanoate hydro-lyase | (2R)-2,3-dihydroxy-3-methylbutanoate => H2O + 3-Methyl-2-oxobutanoate | cytosol | 4.2.1.9 | NZ_CP032707_1_1287361_1285694 | -
pyruvate:pyruvate acetaldehydetransferase (decarboxylating) | H+ + 2 Pyruvate => CO2 + ALCTT | cytosol | 2.2.1.6, 4.1.3.18 | NZ_CP032707_1_1284539_1282872 | -
2-Acetolactate pyruvate-lyase (carboxylating) | ALCTT + TPP <=> Pyruvate + 2-Hydroxyethyl-ThPP | cytosol | 2.2.1.6, 4.1.3.18 | NZ_CP032707_1_1284539_1282872 | -
pyruvate:thiamin diphosphate acetaldehydetransferase (decarboxylating) | H+ + Pyruvate + TPP => CO2 + 2-Hydroxyethyl-ThPP | cytosol | 2.2.1.6, 4.1.3.18 | NZ_CP032707_1_1284539_1282872 and NZ_CP032707_1_1406975_1405965 | -
(S)-2-Aceto-2-hydroxybutanoate pyruvate-lyase (carboxylating) | 2-Hydroxyethyl-ThPP + 2-Oxobutyrate <=> TPP + 2-Aceto-2-hydroxybutanoate | cytosol | 2.2.1.6, 4.1.3.18 | NZ_CP032707_1_1284539_1282872 | -
(S)-2-Acetolactate pyruvate-lyase (carboxylating) | TPP + (2S)-2-hydroxy-2-methyl-3-oxobutanoate <=> Pyruvate + 2-Hydroxyethyl-ThPP | cytosol | 2.2.1.6, 4.1.3.18 | NZ_CP032707_1_1284539_1282872 | -
pyruvate:2-oxobutanoate acetaldehydetransferase (decarboxylating) | H+ + Pyruvate + 2-Oxobutyrate => CO2 + 2-Aceto-2-hydroxybutanoate | cytosol | 2.2.1.6, 4.1.3.18 | NZ_CP032707_1_1284539_1282872 | -
ketol-acid reductoisomerase (2-Acetolactate) | H+ + NADPH + 2-Aceto-2-hydroxybutanoate <=> NADP + 2,3-Dihydroxy-3-methylvalerate | cytosol | 1.1.1.86, 1.1.1.89 | NZ_CP032707_1_1285603_1284620 | -
(R)-2,3-Dihydroxy-3-methylpentanoate hydro-lyase | 2,3-Dihydroxy-3-methylvalerate => H2O + 3MOP | cytosol | 4.2.1.9 | NZ_CP032707_1_1287361_1285694 | -
dihydroxy-acid dehydratase (2,3-dihydroxy-3-methylpentanoate) | 2,3-Dihydroxy-3-methylvalerate => H2O + (R)-2-Oxo-3-methylpentanoate | cytosol | 4.2.1.9 | NZ_CP032707_1_1287361_1285694 | -
pyruvate:pyruvate acetaldehydetransferase (decarboxylating) | H+ + 2 Pyruvate => CO2 + (2S)-2-hydroxy-2-methyl-3-oxobutanoate | cytosol | 2.2.1.6, 4.1.3.18 | NZ_CP032707_1_1284539_1282872 | -

Genes: NZ_CP032707_1_1284539_1282872, NZ_CP032707_1_1406975_1405965, NZ_CP032707_1_1625124_1623208, NZ_CP032707_1_335719_334853, NZ_CP032707_1_1287361_1285694, NZ_CP032707_1_1285603_1284620

Subsystem: L-isoleucine biosynthesis IV